Selenoamino acid metabolism in Salmonella enterica subsp enterica serovar Agona str SH11G1113
Subsystem of AGORA2 Salmonella enterica subsp enterica serovar Agona str SH11G1113, a genome-scale metabolic model of Salmonella enterica subsp enterica serovar Agona str SH11G1113, version 2.01. It holds 3 reactions and 4 genes.

- H2O + Se-Adenosylselenohomocysteine -> Adenosine + Selenohomocysteine in the cytosol. Se-Adenosylselenohomocysteine Hydrolase (EC 3.3.1.1), encoded by WP_001007164.1. MetaNetX MNXR4794.
- ATP + H2O + Selenide -> AMP + phosphate + Selenophosphate in the cytosol. Selenophosphate Synthase (EC 2.7.9.3), encoded by F434_RS43625 or WP_000434528.1. MetaNetX MNXR84186.
- Selenophosphate + L-Seryl-tRNA(Sec) -> H+ + phosphate + L-Selenocysteinyl-tRNA(Sec) in the cytosol. selenocysteine synthase (EC 2.9.1.1), encoded by WP_000933973.1.

Genes: WP_001007164.1, WP_000933973.1, F434_RS43625, WP_000434528.1